mycobacterial sulfolipid biosynthesis in an organism or community that the file does not name
Subsystem of azospira_genomic (mishakula-group/community_sampling), a genome-scale metabolic model of an organism or community that the file does not name. It holds 6 reactions and 4 genes.
The model file names no subsystems; reactions are grouped by the subsystem or pathway that their identifiers have in BiGG, VMH, KEGG or MetaCyc, so a group may be only a fragment of its pathway.

1. Dodecanoyl-[acyl-carrier-protein] hydrolase (oryzae_rxn06556_oryzae_c0_oryzae_c), EC 3.1.2.21
   H2O0 [oryzae_c] + Dodecanoyl-ACP0 [oryzae_c] + 0.01 oryzae_rxn06556_oryzae_c0_oryzae_c upper bound [fraction_reaction] => H+0 [oryzae_c] + ACP0 [oryzae_c] + ddca0 [oryzae_c]
   Genes: oryzae_NC_016616_1_1100635_1098485 or oryzae_NC_016616_1_1111726_1113591 or oryzae_NC_016616_1_1708064_1710481 or oryzae_NC_016616_1_1731256_1733577
   KEGG R04014; MetaNetX MNXR108591

2. R08158 (oryzae_FA100ACPHi_oryzae_c), EC 3.1.2.14
   H2O0 [oryzae_c] + Decanoyl-ACP0 [oryzae_c] + 0.01 oryzae_FA100ACPHi_oryzae_c upper bound [fraction_reaction] => H+0 [oryzae_c] + ACP0 [oryzae_c] + Decanoate0 [oryzae_c]
   KEGG R08158; MetaNetX MNXR111735

3. R08159 (oryzae_rxn08434_oryzae_c0_oryzae_c), EC 3.1.2.14
   H2O0 [oryzae_c] + Myristoyl-ACP0 [oryzae_c] + 0.01 oryzae_rxn08434_oryzae_c0_oryzae_c upper bound [fraction_reaction] => H+0 [oryzae_c] + ACP0 [oryzae_c] + Myristic acid0 [oryzae_c]
   KEGG R08159; MetaNetX MNXR111736

4. R08157 (oryzae_rxn08438_oryzae_c0_oryzae_c), EC 3.1.2.14
   H2O0 [oryzae_c] + Octanoyl-ACP0 [oryzae_c] + 0.01 oryzae_rxn08438_oryzae_c0_oryzae_c upper bound [fraction_reaction] => H+0 [oryzae_c] + ACP0 [oryzae_c] + octanoate0 [oryzae_c]
   KEGG R08157; MetaNetX MNXR111734

5. R08163 (oryzae_rxn09456_oryzae_c0_oryzae_c), EC 3.1.2.14
   H2O0 [oryzae_c] + Octadecanoyl-ACP0 [oryzae_c] + 0.01 oryzae_rxn09456_oryzae_c0_oryzae_c upper bound [fraction_reaction] => H+0 [oryzae_c] + ACP0 [oryzae_c] + ocdca0 [oryzae_c]

6. RXN-9548.d (oryzae_rxn34724_oryzae_c0_oryzae_c), EC 3.1.2.14
   H2O0 [oryzae_c] + Stearoyl-[acylarrier protein]0 [oryzae_c] + 0.01 oryzae_rxn34724_oryzae_c0_oryzae_c upper bound [fraction_reaction] => H+0 [oryzae_c] + ACP0 [oryzae_c] + ocdca0 [oryzae_c]